Path2Models BMID000000140830: Pyrimidine metabolism
Organism: Ferroglobus placidus (strain DSM 10642 / AEDII12DO)
48 reactions and 64 genes.
The model assigns no subsystems; reactions are grouped by the KEGG pathway of their KEGG reaction, so a group may be only a fragment of its pathway. Arrows are two-way because the pipeline did not curate directions.

1. ATP:UMP phosphotransferase, EC 2.7.4.14, 2.7.4.22, 2.7.4.25, 2.7.4.4
   UDP + ADP ⇌ ATP + UMP(2-)  (intracellular)
   Genes: pyrH or cmk or MetaCyc_GHX0_834_MONOMER or MetaCyc_GHX0_1121_MONOMER or MetaCyc_GHX0_1409_MONOMER or MetaCyc_GHX0_1183_MONOMER

2. Uridine 5'-monophosphate phosphohydrolase, EC 3.1.3.1, 3.1.3.2, 3.1.3.25, 3.1.3.31, 3.1.3.5, 3.1.4.16
   H2O + UMP(2-) ⇌ uridine + phosphate  (intracellular)
   Genes: surE

3. Cytidine aminohydrolase, EC 3.5.4.5
   H(+) + H2O + cytidine ⇌ NH4(+) + uridine  (intracellular)

4. UTP:ammonia ligase (ADP-forming), EC 6.3.4.2
   2 H(+) + CTP(3-) + ADP + phosphate ⇌ UTP (3-) + NH4(+) + ATP  (intracellular)
   Genes: pyrG

5. dCMP aminohydrolase, EC 3.5.4.12, 3.5.4.14
   H(+) + H2O + dCMP(2-) ⇌ NH4(+) + dUMP  (intracellular)
   Genes: FERP_RS06835

6. dUTP nucleotidohydrolase, EC 3.6.1.19, 3.6.1.23
   H2O + dUTP(3-) ⇌ H(+) + diphosphate(3-) + dUMP  (intracellular)
   Genes: FERP_RS06420 or FERP_RS06345

7. ATP:dUMP phosphotransferase, EC 2.7.4.14, 2.7.4.22, 2.7.4.25, 2.7.4.4, 2.7.4.9, 2.7.4.-
   dUDP + ADP ⇌ dUMP + ATP  (intracellular)
   Genes: tmk

8. 5,10-Methylenetetrahydrofolate:dUMP C-methyltransferase, EC 2.1.1.45
   (6R)-5,10-methylenetetrahydrofolate + dUMP ⇌ dTMP + dihydrofolate(2-)  (intracellular)
   Genes: FERP_RS03270 or MetaCyc_GHX0_669_MONOMER

9. ATP:dTMP phosphotransferase, EC 2.7.4.12, 2.7.4.9
   dTDP + ADP ⇌ dTMP + ATP  (intracellular)
   Genes: tmk or MetaCyc_GHX0_2311_MONOMER

10. Thymidylate 5'-phosphohydrolase, EC 3.1.3.35, 3.1.3.5
   H2O + dTMP ⇌ thymidine + phosphate  (intracellular)
   Genes: surE

11. thymidine:phosphate deoxy-alpha-D-ribosyltransferase, EC 2.4.2.2, 2.4.2.4
   thymidine + phosphate ⇌ thymine + 2-deoxy-alpha-D-ribose 1-phosphate(2-)  (intracellular)
   Genes: FERP_RS04060

12. deoxyuridine:orthophosphate 2-deoxy-D-ribosyltransferase, EC 2.4.2.1, 2.4.2.2, 2.4.2.23, 2.4.2.4
   2'-deoxyuridine + phosphate ⇌ uracil + 2-deoxy-alpha-D-ribose 1-phosphate(2-)  (intracellular)
   Genes: FERP_RS04060

13. UMP:diphosphate phospho-alpha-D-ribosyltransferase, EC 2.4.2.9
   uracil + 5-phosphoribosyl diphosphate ⇌ diphosphate(3-) + UMP(2-)  (intracellular)

14. Orotidine-5'-phosphate:diphosphate phospho-alpha-D-ribosyl-transferase, EC 2.4.2.10
   orotate + 5-phosphoribosyl diphosphate ⇌ diphosphate(3-) + orotidine 5'-phosphate(3-)  (intracellular)
   Genes: FERP_RS09490 or pyrE or MetaCyc_GHX0_2057_MONOMER

15. orotidine-5'-phosphate carboxy-lyase (UMP-forming), EC 4.1.1.23
   H(+) + orotidine 5'-phosphate(3-) ⇌ CO(2) + UMP(2-)  (intracellular)
   Genes: pyrF or MetaCyc_GHX0_387_MONOMER or MetaCyc_GHX0_2247_MONOMER

16. Uridine triphosphate pyrophosphohydrolase, EC 3.1.3.31, 3.1.4.1, 3.6.1.19, 3.6.1.23, 3.6.1.8, 3.6.1.9
   H(+) + diphosphate(3-) + UMP(2-) ⇌ UTP (3-) + H2O  (intracellular)
   Genes: FERP_RS06345

17. UTP:RNA uridylyltransferase, EC 2.7.7.48, 2.7.7.52, 2.7.7.6
   diphosphate(3-) + A 3'-phosphopolynucleotide ⇌ UTP (3-) + A 3'-phosphopolynucleotide  (intracellular)
   Genes: FERP_RS01385 or FERP_RS01405 or FERP_RS01550 or rpoA2 or FERP_RS03795 or rpoB or FERP_RS03805 or FERP_RS03810 or FERP_RS04230 or FERP_RS09850 or FERP_RS13330 or rpoE or spt4 or FERP_RS06980

18. CTP:RNA cytidylyltransferase (DNA-directed), EC 2.7.7.48, 2.7.7.6
   A 3'-phosphopolynucleotide + CTP(3-) ⇌ diphosphate(3-) + A 3'-phosphopolynucleotide  (intracellular)
   Genes: FERP_RS01385 or FERP_RS01405 or FERP_RS01550 or rpoA2 or FERP_RS03795 or rpoB or FERP_RS03805 or FERP_RS03810 or FERP_RS04230 or FERP_RS09850 or FERP_RS13330 or rpoE or spt4 or FERP_RS06980

19. Deoxycytidine triphosphate:DNA deoxynucleotidyltransferase (DNA-directed), EC 2.7.7.7
   diphosphate(3-) + DNA ⇌ dCTP(3-) + DNA  (intracellular)
   Genes: FERP_RS05470 or priL or FERP_RS06210 or pol or FERP_RS11835

20. ATP:dCDP phosphotransferase, EC 2.7.4.6
   H(+) + ATP + dCDP ⇌ dCTP(3-) + ADP  (intracellular)
   Genes: ndk or MetaCyc_GHX0_630_MONOMER

21. deoxythymidine triphosphate:DNA deoxynucleotidyltransferase (DNA-directed), EC 2.7.7.7
   diphosphate(3-) + DNA ⇌ dTTP(3-) + DNA  (intracellular)
   Genes: FERP_RS05470 or priL or FERP_RS06210 or pol or FERP_RS11835

22. ATP:dTDP phosphotransferase, EC 2.7.4.6
   H(+) + dTDP + ATP ⇌ dTTP(3-) + ADP  (intracellular)
   Genes: ndk or MetaCyc_GHX0_630_MONOMER

23. ATP:UDP phosphotransferase, EC 2.7.4.6
   H(+) + UDP + ATP ⇌ UTP (3-) + ADP  (intracellular)
   Genes: ndk or MetaCyc_GHX0_630_MONOMER

24. UTP:L-glutamine amido-ligase (ADP-forming), EC 6.3.4.2
   2 H(+) + CTP(3-) + ADP + L-glutamate + phosphate ⇌ UTP (3-) + H2O + ATP + L-glutamine zwitterion  (intracellular)
   Genes: pyrG or MetaCyc_GHX0_391_MONOMER

25. hydrogen-carbonate:L-glutamine amido-ligase (ADP-forming, carbamate-phosphorylating), EC 6.3.5.5
   H2O + 2 ATP + L-glutamine zwitterion + bicarbonate ⇌ 2 H(+) + carbamoyl phosphate(2-) + 2 ADP + L-glutamate + phosphate  (intracellular)
   Genes: carB or carA or MetaCyc_GHX0_325_MONOMER or MetaCyc_GHX0_326_MONOMER

26. carbamoyl-phosphate:L-aspartate carbamoyltransferase, EC 2.1.3.2
   H(+) + N-carbamoyl-L-aspartate(2-) + phosphate ⇌ carbamoyl phosphate(2-) + L-aspartate(1-)  (intracellular)
   Genes: pyrI or pyrB or MetaCyc_GHX0_117_MONOMER or MetaCyc_GHX0_118_MONOMER

27. GTP:uridine 5'-phosphotransferase, EC 2.7.1.48
   H(+) + uridine + GTP ⇌ H(+) + GDP(2-) + UMP(2-)  (intracellular)
   Genes: MetaCyc_GHX0_1694_MONOMER

28. GTP:cytidine 5'-phosphotransferase, EC 2.7.1.-, 2.7.1.48
   H(+) + cytidine + GTP ⇌ H(+) + GDP(2-) + CMP  (intracellular)

29. ATP:uridine 5'-phosphotransferase, EC 2.7.1.48
   H(+) + ADP + UMP(2-) ⇌ uridine + ATP  (intracellular)
   Genes: MetaCyc_GHX0_1694_MONOMER

30. Uridine:phosphate alpha-D-ribosyltransferase, EC 2.4.2.2, 2.4.2.3
   uridine + phosphate ⇌ uracil + alpha-D-ribose 1-phosphate(2-)  (intracellular)

31. Cytosine aminohydrolase, EC 3.5.4.1
   H(+) + H2O + cytosine ⇌ NH4(+) + uracil  (intracellular)

32. (S)-dihydroorotate:fumarate oxidoreductase, EC 1.3.98.1
   orotate + succinate(2-) ⇌ (S)-dihydroorotate + fumarate(2-)  (intracellular)
   Genes: FERP_RS00270 or MetaCyc_GHX0_56_MONOMER

33. (S)-dihydroorotate amidohydrolase, EC 3.5.2.3
   H2O + (S)-dihydroorotate ⇌ H(+) + N-carbamoyl-L-aspartate(2-)  (intracellular)
   Genes: FERP_RS06735 or MetaCyc_GHX0_1381_MONOMER

34. (S)-dihydroorotate:quinone oxidoreductase, EC 1.3.5.2
   orotate + a quinol ⇌ a quinone + (S)-dihydroorotate  (intracellular)
   Genes: FERP_RS00270

35. (S)-dihydroorotate:NAD+ oxidoreductase, EC 1.3.1.14, 1.3.3.2, 1.3.99.11
   H(+) + NADH(2-) + orotate ⇌ (S)-dihydroorotate + NAD(+)  (intracellular)
   Genes: FERP_RS00270 or MetaCyc_GHX0_56_MONOMER or MetaCyc_GHX0_961_MONOMER

36. ATP:CDP phosphotransferase, EC 2.7.4.3, 2.7.4.6
   H(+) + CDP + ATP ⇌ CTP(3-) + ADP  (intracellular)
   Genes: ndk or MetaCyc_GHX0_630_MONOMER

37. ATP:CMP phosphotransferase, EC 2.7.4.14, 2.7.4.25, 2.7.4.3
   CDP + ADP ⇌ ATP + CMP  (intracellular)
   Genes: cmk or MetaCyc_GHX0_1183_MONOMER

38. Cytidine-5'-monophosphate phosphohydrolase, EC 3.1.3.1, 3.1.3.2, 3.1.3.5
   H2O + CMP ⇌ cytidine + phosphate  (intracellular)
   Genes: surE

39. 3-hydroxypropionate:NADP+ oxidoreductase, EC 1.1.1.-, 1.1.1.298
   H(+) + 3-oxopropanoate + NADPH ⇌ NADP(+) + 3-hydroxypropanoate  (intracellular)
   Genes: FERP_RS00890

40. NADPH:oxidized-thioredoxin oxidoreductase, EC 1.6.4.5, 1.8.1.9
   H(+) + thioredoxin disulfide + NADPH ⇌ thioredoxin + NADP(+)  (intracellular)
   Genes: trxB or MetaCyc_GHX0_2605_MONOMER

41. 2'-Deoxyuridine 5'-diphosphate:oxidized-thioredoxin 2'-oxidoreductase, EC 1.17.4.1
   thioredoxin + UDP ⇌ thioredoxin disulfide + H2O + dUDP  (intracellular)
   Genes: FERP_RS04975 or MetaCyc_GHX0_1015_MONOMER

42. ATP:dUDP phosphotransferase, EC 2.7.4.6
   H(+) + ATP + dUDP ⇌ dUTP(3-) + ADP  (intracellular)
   Genes: ndk

43. 2'-Deoxycytidine diphosphate:oxidized-thioredoxin 2'-oxidoreductase, EC 1.17.4.1
   thioredoxin + CDP ⇌ thioredoxin disulfide + H2O + dCDP  (intracellular)
   Genes: FERP_RS04975

44. ATP:dCMP phosphotransferase, EC 2.7.4.14, 2.7.4.25, 2.7.4.-
   dCDP + ADP ⇌ dCMP(2-) + ATP  (intracellular)
   Genes: cmk or MetaCyc_GHX0_1183_MONOMER

45. 2'-Deoxycytidine 5'-monophosphate phosphohydrolase, EC 3.1.3.-, 3.1.3.5
   H2O + dCMP(2-) ⇌ 2'-deoxycytidine + phosphate  (intracellular)
   Genes: surE

46. dCDP nucleotidohydrolase, EC 3.6.1.12, 3.6.1.15, 3.6.1.19, 3.6.1.6, 3.6.1.9
   H2O + dCDP ⇌ H(+) + dCMP(2-) + phosphate  (intracellular)
   Genes: cmk

47. 5,6-Dihydrothymine amidohydrolase, EC 3.5.2.2
   H2O + 5,6-dihydrothymine ⇌ H(+) + 3-ureido-isobutyrate  (intracellular)
   Genes: MetaCyc_GHX0_666_MONOMER

48. 5,6-Dihydrouracil amidohydrolase, EC 3.5.2.2
   H2O + 5,6-dihydrouracil ⇌ H(+) + N-carbamoyl-beta-alaninate  (intracellular)
   Genes: MetaCyc_GHX0_666_MONOMER

Genes: FERP_RS04975, MetaCyc_GHX0_1015_MONOMER, pyrH, cmk, MetaCyc_GHX0_834_MONOMER, MetaCyc_GHX0_1121_MONOMER, MetaCyc_GHX0_1409_MONOMER, MetaCyc_GHX0_1183_MONOMER, carB, carA, MetaCyc_GHX0_325_MONOMER, MetaCyc_GHX0_326_MONOMER, pyrI, pyrB, MetaCyc_GHX0_117_MONOMER, MetaCyc_GHX0_118_MONOMER, FERP_RS06735, MetaCyc_GHX0_1381_MONOMER, FERP_RS00270, MetaCyc_GHX0_56_MONOMER, FERP_RS09490, pyrE, MetaCyc_GHX0_2057_MONOMER, FERP_RS01385, FERP_RS01405, FERP_RS01550, rpoA2, FERP_RS03795, rpoB, FERP_RS03805, FERP_RS03810, FERP_RS04230, FERP_RS09850, FERP_RS13330, rpoE, spt4, FERP_RS06980, ndk, MetaCyc_GHX0_630_MONOMER, pyrG, MetaCyc_GHX0_391_MONOMER, surE, trxB, MetaCyc_GHX0_2605_MONOMER, FERP_RS05470, priL, FERP_RS06210, pol, FERP_RS11835, FERP_RS06835, FERP_RS06420, FERP_RS06345, tmk, FERP_RS04060, FERP_RS03270, MetaCyc_GHX0_669_MONOMER, MetaCyc_GHX0_2311_MONOMER, pyrF, MetaCyc_GHX0_387_MONOMER, MetaCyc_GHX0_2247_MONOMER, MetaCyc_GHX0_961_MONOMER, FERP_RS00890, MetaCyc_GHX0_1694_MONOMER, MetaCyc_GHX0_666_MONOMER